SRR9219923.asm1 (Gibbons-Lab/2021_microbiome_course_data): Transport, solvent extrusion
Organism: an organism or community that the file does not name
3 reactions and 2 genes.
The model file names no subsystems; reactions are grouped by the subsystem or pathway that their identifiers have in BiGG, VMH, KEGG or MetaCyc, so a group may be only a fragment of its pathway.

reaction | equation | compartment | EC | gene rule | PMID
Indole 3 acetic acid export  periplasm | H+ [periplasm] + Indole 3 acetate [cytosol] -> H+ [cytosol] + Indole 3 acetate [periplasm] | several | - | - | -
Indole transport out via proton antiport  cytosolexternal | H+ [periplasm] + Indole [cytosol] -> H+ [cytosol] + Indole [extracellular space] | several | - | k141_42_30 | -
Phenylethanol extrusiont via ABC system | ATP [cytosol] + H2O [cytosol] + Phenylethyl alcohol [cytosol] -> ADP [cytosol] + H+ [cytosol] + Phenylethyl alcohol [extracellular space] + Phosphate [cytosol] | several | - | k141_389_27 | -